One subsystem of ecHuman-basic (HanhanXioyoge/ECOMAP), a genome-scale metabolic model of Homo sapiens: 5878 reactions and 651 genes (part 24 of 26).
The model file names no subsystems; reactions are grouped by the subsystem or pathway that their identifiers have in BiGG, VMH, KEGG or MetaCyc, so a group may be only a fragment of its pathway.

- H+ [cytosol] + Glutaminyl-Asparaginyl-Leucine [cytosol] -> H+ [extracellular] + Glutaminyl-Asparaginyl-Leucine [extracellular]. Transport of GluAsnLeu, Extracellular (reversible), encoded by SLC15A1 or SLC15A2.
- H+ [extracellular] + Glutamyl-Glutamate [extracellular] -> H+ [cytosol] + Glutamyl-Glutamate [cytosol]. Transport of GluGlu, Extracellular, encoded by SLC15A1 or SLC15A2.
- H+ [cytosol] + Glutamyl-Glutamate [cytosol] -> H+ [extracellular] + Glutamyl-Glutamate [extracellular]. Transport of GluGlu, Extracellular (reversible), encoded by SLC15A1 or SLC15A2.
- H+ [extracellular] + Glutamyl-Isoleucyl-Lysine [extracellular] -> H+ [cytosol] + Glutamyl-Isoleucyl-Lysine [cytosol]. Transport of GluIleLys, Extracellular, encoded by SLC15A1 or SLC15A2.
- H+ [cytosol] + Glutamyl-Isoleucyl-Lysine [cytosol] -> H+ [extracellular] + Glutamyl-Isoleucyl-Lysine [extracellular]. Transport of GluIleLys, Extracellular (reversible), encoded by SLC15A1 or SLC15A2.
- H+ [extracellular] + Glutamyl-Leucine [extracellular] -> H+ [cytosol] + Glutamyl-Leucine [cytosol]. Transport of GluLeu, Extracellular, encoded by SLC15A1 or SLC15A2.
- H+ [cytosol] + Glutamyl-Leucine [cytosol] -> H+ [extracellular] + Glutamyl-Leucine [extracellular]. Transport of GluLeu, Extracellular (reversible), encoded by SLC15A1 or SLC15A2.
- H+ [extracellular] + Glutamyl-Methionine [extracellular] -> H+ [cytosol] + Glutamyl-Methionine [cytosol]. Transport of GluMet, Extracellular, encoded by SLC15A1 or SLC15A2.
- H+ [cytosol] + Glutamyl-Methionine [cytosol] -> H+ [extracellular] + Glutamyl-Methionine [extracellular]. Transport of GluMet, Extracellular (reversible), encoded by SLC15A1 or SLC15A2.
- H+ [extracellular] + Glutamyl-Methioninyl-Histidine [extracellular] -> H+ [cytosol] + Glutamyl-Methioninyl-Histidine [cytosol]. Transport of GluMetHis, Extracellular, encoded by SLC15A1 or SLC15A2.
- H+ [cytosol] + Glutamyl-Methioninyl-Histidine [cytosol] -> H+ [extracellular] + Glutamyl-Methioninyl-Histidine [extracellular]. Transport of GluMetHis, Extracellular (reversible), encoded by SLC15A1 or SLC15A2.
- H+ [extracellular] + Glutamyl-Threonine [extracellular] -> H+ [cytosol] + Glutamyl-Threonine [cytosol]. Transport of GluThr, Extracellular, encoded by SLC15A1 or SLC15A2.
- H+ [cytosol] + Glutamyl-Threonine [cytosol] -> H+ [extracellular] + Glutamyl-Threonine [extracellular]. Transport of GluThr, Extracellular (reversible), encoded by SLC15A1 or SLC15A2.
- H+ [extracellular] + Glutamyl-Threonyl-Lysine [extracellular] -> H+ [cytosol] + Glutamyl-Threonyl-Lysine [cytosol]. Transport of GluThrLys, Extracellular, encoded by SLC15A1 or SLC15A2.
- H+ [cytosol] + Glutamyl-Threonyl-Lysine [cytosol] -> H+ [extracellular] + Glutamyl-Threonyl-Lysine [extracellular]. Transport of GluThrLys, Extracellular (reversible), encoded by SLC15A1 or SLC15A2.
- H+ [extracellular] + Glutamyl-Tryptophanyl-Alanine [extracellular] -> H+ [cytosol] + Glutamyl-Tryptophanyl-Alanine [cytosol]. Transport of GluTrpAla, Extracellular, encoded by SLC15A1 or SLC15A2.
- H+ [cytosol] + Glutamyl-Tryptophanyl-Alanine [cytosol] -> H+ [extracellular] + Glutamyl-Tryptophanyl-Alanine [extracellular]. Transport of GluTrpAla, Extracellular (reversible), encoded by SLC15A1 or SLC15A2.
- H+ [extracellular] + Glycyl-Histidyl-Asparagine [extracellular] -> H+ [cytosol] + Glycyl-Histidyl-Asparagine [cytosol]. Transport of GlyHisAsn, Extracellular, encoded by SLC15A1 or SLC15A2.
- H+ [cytosol] + Glycyl-Histidyl-Asparagine [cytosol] -> H+ [extracellular] + Glycyl-Histidyl-Asparagine [extracellular]. Transport of GlyHisAsn, Extracellular (reversible), encoded by SLC15A1 or SLC15A2.
- H+ [extracellular] + Glycyl-Histidyl-Lysine [extracellular] -> H+ [cytosol] + Glycyl-Histidyl-Lysine [cytosol]. Transport of GlyHisLys, Extracellular, encoded by SLC15A1 or SLC15A2.
- H+ [cytosol] + Glycyl-Histidyl-Lysine [cytosol] -> H+ [extracellular] + Glycyl-Histidyl-Lysine [extracellular]. Transport of GlyHisLys, Extracellular (reversible), encoded by SLC15A1 or SLC15A2.
- H+ [extracellular] + Glycyl-Lysyl-Cysteine [extracellular] -> H+ [cytosol] + Glycyl-Lysyl-Cysteine [cytosol]. Transport of GlyLysCys, Extracellular, encoded by SLC15A1 or SLC15A2.
- H+ [cytosol] + Glycyl-Lysyl-Cysteine [cytosol] -> H+ [extracellular] + Glycyl-Lysyl-Cysteine [extracellular]. Transport of GlyLysCys, Extracellular (reversible), encoded by SLC15A1 or SLC15A2.
- H+ [extracellular] + Glycyl-Lysyl-Phenylalanine [extracellular] -> H+ [cytosol] + Glycyl-Lysyl-Phenylalanine [cytosol]. Transport of GlyLysPhe, Extracellular, encoded by SLC15A1 or SLC15A2.
- H+ [cytosol] + Glycyl-Lysyl-Phenylalanine [cytosol] -> H+ [extracellular] + Glycyl-Lysyl-Phenylalanine [extracellular]. Transport of GlyLysPhe, Extracellular (reversible), encoded by SLC15A1 or SLC15A2.
- H+ [extracellular] + Glycyl-Tyrosyl-Lysine [extracellular] -> H+ [cytosol] + Glycyl-Tyrosyl-Lysine [cytosol]. Transport of GlyTyrLys, Extracellular, encoded by SLC15A1 or SLC15A2.
- H+ [cytosol] + Glycyl-Tyrosyl-Lysine [cytosol] -> H+ [extracellular] + Glycyl-Tyrosyl-Lysine [extracellular]. Transport of GlyTyrLys, Extracellular (reversible), encoded by SLC15A1 or SLC15A2.
- H+ [extracellular] + Glycyl-Valyl-Histidine [extracellular] -> H+ [cytosol] + Glycyl-Valyl-Histidine [cytosol]. Transport of GlyValHis, Extracellular, encoded by SLC15A1 or SLC15A2.
- H+ [cytosol] + Glycyl-Valyl-Histidine [cytosol] -> H+ [extracellular] + Glycyl-Valyl-Histidine [extracellular]. Transport of GlyValHis, Extracellular (reversible), encoded by SLC15A1 or SLC15A2.
- H+ [extracellular] + Histidyl-Arginyl-Cysteine [extracellular] -> H+ [cytosol] + Histidyl-Arginyl-Cysteine [cytosol]. Transport of HisArgCys, Extracellular, encoded by SLC15A1 or SLC15A2.
- H+ [cytosol] + Histidyl-Arginyl-Cysteine [cytosol] -> H+ [extracellular] + Histidyl-Arginyl-Cysteine [extracellular]. Transport of HisArgCys, Extracellular (reversible), encoded by SLC15A1 or SLC15A2.
- H+ [extracellular] + Histidyl-Arginyl-Serine [extracellular] -> H+ [cytosol] + Histidyl-Arginyl-Serine [cytosol]. Transport of HisArgSer, Extracellular, encoded by SLC15A1 or SLC15A2.
- H+ [cytosol] + Histidyl-Arginyl-Serine [cytosol] -> H+ [extracellular] + Histidyl-Arginyl-Serine [extracellular]. Transport of HisArgSer, Extracellular (reversible), encoded by SLC15A1 or SLC15A2.
- H+ [extracellular] + Histidyl-Aspartate [extracellular] -> H+ [cytosol] + Histidyl-Aspartate [cytosol]. Transport of HisAsp, Extracellular, encoded by SLC15A1 or SLC15A2.
- H+ [cytosol] + Histidyl-Aspartate [cytosol] -> H+ [extracellular] + Histidyl-Aspartate [extracellular]. Transport of HisAsp, Extracellular (reversible), encoded by SLC15A1 or SLC15A2.
- H+ [extracellular] + Histidyl-Cystyl-Cysteine [extracellular] -> H+ [cytosol] + Histidyl-Cystyl-Cysteine [cytosol]. Transport of HisCysCys, Extracellular, encoded by SLC15A1 or SLC15A2.
- H+ [cytosol] + Histidyl-Cystyl-Cysteine [cytosol] -> H+ [extracellular] + Histidyl-Cystyl-Cysteine [extracellular]. Transport of HisCysCys, Extracellular (reversible), encoded by SLC15A1 or SLC15A2.
- H+ [extracellular] + Histidyl-Glutaminyl-Alanine [extracellular] -> H+ [cytosol] + Histidyl-Glutaminyl-Alanine [cytosol]. Transport of HisGlnAla, Extracellular, encoded by SLC15A1 or SLC15A2.
- H+ [cytosol] + Histidyl-Glutaminyl-Alanine [cytosol] -> H+ [extracellular] + Histidyl-Glutaminyl-Alanine [extracellular]. Transport of HisGlnAla, Extracellular (reversible), encoded by SLC15A1 or SLC15A2.
- H+ [extracellular] + Histidyl-Glutamate [extracellular] -> H+ [cytosol] + Histidyl-Glutamate [cytosol]. Transport of HisGlu, Extracellular, encoded by SLC15A1 or SLC15A2.
- H+ [cytosol] + Histidyl-Glutamate [cytosol] -> H+ [extracellular] + Histidyl-Glutamate [extracellular]. Transport of HisGlu, Extracellular (reversible), encoded by SLC15A1 or SLC15A2.
- H+ [extracellular] + Histidyl-Glutamyl-Glutamine [extracellular] -> H+ [cytosol] + Histidyl-Glutamyl-Glutamine [cytosol]. Transport of HisGluGln, Extracellular, encoded by SLC15A1 or SLC15A2.
- H+ [cytosol] + Histidyl-Glutamyl-Glutamine [cytosol] -> H+ [extracellular] + Histidyl-Glutamyl-Glutamine [extracellular]. Transport of HisGluGln, Extracellular (reversible), encoded by SLC15A1 or SLC15A2.
- H+ [extracellular] + Histidyl-Lysyl-Lysine [extracellular] -> H+ [cytosol] + Histidyl-Lysyl-Lysine [cytosol]. Transport of HisGlyLys, Extracellular, encoded by SLC15A1 or SLC15A2.
- H+ [cytosol] + Histidyl-Lysyl-Lysine [cytosol] -> H+ [extracellular] + Histidyl-Lysyl-Lysine [extracellular]. Transport of HisGlyLys, Extracellular (reversible), encoded by SLC15A1 or SLC15A2.
- H+ [extracellular] + Histidyl-Histidyl-Lysine [extracellular] -> H+ [cytosol] + Histidyl-Histidyl-Lysine [cytosol]. Transport of HisHisLys, Extracellular, encoded by SLC15A1 or SLC15A2.
- H+ [cytosol] + Histidyl-Histidyl-Lysine [cytosol] -> H+ [extracellular] + Histidyl-Histidyl-Lysine [extracellular]. Transport of HisHisLys, Extracellular (reversible), encoded by SLC15A1 or SLC15A2.
- H+ [extracellular] + Histidyl-Lysyl-Alanine [extracellular] -> H+ [cytosol] + Histidyl-Lysyl-Alanine [cytosol]. Transport of HisLysAla, Extracellular, encoded by SLC15A1 or SLC15A2.
- H+ [cytosol] + Histidyl-Lysyl-Alanine [cytosol] -> H+ [extracellular] + Histidyl-Lysyl-Alanine [extracellular]. Transport of HisLysAla, Extracellular (reversible), encoded by SLC15A1 or SLC15A2.
- H+ [extracellular] + Histidyl-Lysyl-Glutamate [extracellular] -> H+ [cytosol] + Histidyl-Lysyl-Glutamate [cytosol]. Transport of HisLysGlu, Extracellular, encoded by SLC15A1 or SLC15A2.
- H+ [cytosol] + Histidyl-Lysyl-Glutamate [cytosol] -> H+ [extracellular] + Histidyl-Lysyl-Glutamate [extracellular]. Transport of HisLysGlu, Extracellular (reversible), encoded by SLC15A1 or SLC15A2.
- H+ [extracellular] + Histidyl-Lysyl-Isoleucine [extracellular] -> H+ [cytosol] + Histidyl-Lysyl-Isoleucine [cytosol]. Transport of HisLysIle, Extracellular, encoded by SLC15A1 or SLC15A2.
- H+ [cytosol] + Histidyl-Lysyl-Isoleucine [cytosol] -> H+ [extracellular] + Histidyl-Lysyl-Isoleucine [extracellular]. Transport of HisLysIle, Extracellular (reversible), encoded by SLC15A1 or SLC15A2.
- H+ [extracellular] + Histidyl-Lysyl-Threonine [extracellular] -> H+ [cytosol] + Histidyl-Lysyl-Threonine [cytosol]. Transport of HisLysThr, Extracellular, encoded by SLC15A1 or SLC15A2.
- H+ [cytosol] + Histidyl-Lysyl-Threonine [cytosol] -> H+ [extracellular] + Histidyl-Lysyl-Threonine [extracellular]. Transport of HisLysThr, Extracellular (reversible), encoded by SLC15A1 or SLC15A2.
- H+ [extracellular] + Histidyl-Lysyl-Valine [extracellular] -> H+ [cytosol] + Histidyl-Lysyl-Valine [cytosol]. Transport of HisLysVal, Extracellular, encoded by SLC15A1 or SLC15A2.
- H+ [cytosol] + Histidyl-Lysyl-Valine [cytosol] -> H+ [extracellular] + Histidyl-Lysyl-Valine [extracellular]. Transport of HisLysVal, Extracellular (reversible), encoded by SLC15A1 or SLC15A2.
- H+ [extracellular] + Histidyl-Methionine [extracellular] -> H+ [cytosol] + Histidyl-Methionine [cytosol]. Transport of HisMet, Extracellular, encoded by SLC15A1 or SLC15A2.
- H+ [cytosol] + Histidyl-Methionine [cytosol] -> H+ [extracellular] + Histidyl-Methionine [extracellular]. Transport of HisMet, Extracellular (reversible), encoded by SLC15A1 or SLC15A2.
- H+ [extracellular] + Histidyl-Methionyl-Glutamine [extracellular] -> H+ [cytosol] + Histidyl-Methionyl-Glutamine [cytosol]. Transport of HisMetGln, Extracellular, encoded by SLC15A1 or SLC15A2.
- H+ [cytosol] + Histidyl-Methionyl-Glutamine [cytosol] -> H+ [extracellular] + Histidyl-Methionyl-Glutamine [extracellular]. Transport of HisMetGln, Extracellular (reversible), encoded by SLC15A1 or SLC15A2.
- H+ [extracellular] + Histidyl-Phenylalanyl-Arginine [extracellular] -> H+ [cytosol] + Histidyl-Phenylalanyl-Arginine [cytosol]. Transport of HisPheArg, Extracellular, encoded by SLC15A1 or SLC15A2.
- H+ [cytosol] + Histidyl-Phenylalanyl-Arginine [cytosol] -> H+ [extracellular] + Histidyl-Phenylalanyl-Arginine [extracellular]. Transport of HisPheArg, Extracellular (reversible), encoded by SLC15A1 or SLC15A2.
- H+ [extracellular] + Histidyl-Prolyl-Lysine [extracellular] -> H+ [cytosol] + Histidyl-Prolyl-Lysine [cytosol]. Transport of HisProLys, Extracellular, encoded by SLC15A1 or SLC15A2.
- H+ [cytosol] + Histidyl-Prolyl-Lysine [cytosol] -> H+ [extracellular] + Histidyl-Prolyl-Lysine [extracellular]. Transport of HisProLys, Extracellular (reversible), encoded by SLC15A1 or SLC15A2.
- H+ [extracellular] + Histidyl-Tryptophanyl-Histidine [extracellular] -> H+ [cytosol] + Histidyl-Tryptophanyl-Histidine [cytosol]. Transport of HisTrpHis, Extracellular, encoded by SLC15A1 or SLC15A2.
- H+ [cytosol] + Histidyl-Tryptophanyl-Histidine [cytosol] -> H+ [extracellular] + Histidyl-Tryptophanyl-Histidine [extracellular]. Transport of HisTrpHis, Extracellular (reversible), encoded by SLC15A1 or SLC15A2.
- H+ [extracellular] + Isoleucyl-Arginyl-Isoleucine [extracellular] -> H+ [cytosol] + Isoleucyl-Arginyl-Isoleucine [cytosol]. Transport of IleArgIle, Extracellular, encoded by SLC15A1 or SLC15A2.
- H+ [cytosol] + Isoleucyl-Arginyl-Isoleucine [cytosol] -> H+ [extracellular] + Isoleucyl-Arginyl-Isoleucine [extracellular]. Transport of IleArgIle, Extracellular (reversible), encoded by SLC15A1 or SLC15A2.
- H+ [extracellular] + Isoleucyl-Asparaginyl-Histidine [extracellular] -> H+ [cytosol] + Isoleucyl-Asparaginyl-Histidine [cytosol]. Transport of IleAsnHis, Extracellular, encoded by SLC15A1 or SLC15A2.
- H+ [cytosol] + Isoleucyl-Asparaginyl-Histidine [cytosol] -> H+ [extracellular] + Isoleucyl-Asparaginyl-Histidine [extracellular]. Transport of IleAsnHis, Extracellular (reversible), encoded by SLC15A1 or SLC15A2.
- H+ [extracellular] + Isolecyl-Aspartate [extracellular] -> H+ [cytosol] + Isolecyl-Aspartate [cytosol]. Transport of IleAsp, Extracellular, encoded by SLC15A1 or SLC15A2.
- H+ [cytosol] + Isolecyl-Aspartate [cytosol] -> H+ [extracellular] + Isolecyl-Aspartate [extracellular]. Transport of IleAsp, Extracellular (reversible), encoded by SLC15A1 or SLC15A2.
- H+ [extracellular] + Isolecyl-Glutaminyl-Glutamate [extracellular] -> H+ [cytosol] + Isolecyl-Glutaminyl-Glutamate [cytosol]. Transport of IleGlnGlu, Extracellular, encoded by SLC15A1 or SLC15A2.
- H+ [cytosol] + Isolecyl-Glutaminyl-Glutamate [cytosol] -> H+ [extracellular] + Isolecyl-Glutaminyl-Glutamate [extracellular]. Transport of IleGlnGlu, Extracellular (reversible), encoded by SLC15A1 or SLC15A2.
- H+ [extracellular] + Isolecyl-Glycyl-Arginine [extracellular] -> H+ [cytosol] + Isolecyl-Glycyl-Arginine [cytosol]. Transport of IleGlyArg, Extracellular, encoded by SLC15A1 or SLC15A2.
- H+ [cytosol] + Isolecyl-Glycyl-Arginine [cytosol] -> H+ [extracellular] + Isolecyl-Glycyl-Arginine [extracellular]. Transport of IleGlyArg, Extracellular (reversible), encoded by SLC15A1 or SLC15A2.
- H+ [extracellular] + Isolecyl-Prolyl-Lysine [extracellular] -> H+ [cytosol] + Isolecyl-Prolyl-Lysine [cytosol]. Transport of IleProLys, Extracellular, encoded by SLC15A1 or SLC15A2.
- H+ [cytosol] + Isolecyl-Prolyl-Lysine [cytosol] -> H+ [extracellular] + Isolecyl-Prolyl-Lysine [extracellular]. Transport of IleProLys, Extracellular (reversible), encoded by SLC15A1 or SLC15A2.
- H+ [extracellular] + Isolecyl-Seryl-Arginine [extracellular] -> H+ [cytosol] + Isolecyl-Seryl-Arginine [cytosol]. Transport of IleSerArg, Extracellular, encoded by SLC15A1 or SLC15A2.
- H+ [cytosol] + Isolecyl-Seryl-Arginine [cytosol] -> H+ [extracellular] + Isolecyl-Seryl-Arginine [extracellular]. Transport of IleSerArg, Extracellular (reversible), encoded by SLC15A1 or SLC15A2.
- H+ [extracellular] + Isolecyl-Tryptophanyl-Tyrosine [extracellular] -> H+ [cytosol] + Isolecyl-Tryptophanyl-Tyrosine [cytosol]. Transport of IleTrpTyr, Extracellular, encoded by SLC15A1 or SLC15A2.
- H+ [cytosol] + Isolecyl-Tryptophanyl-Tyrosine [cytosol] -> H+ [extracellular] + Isolecyl-Tryptophanyl-Tyrosine [extracellular]. Transport of IleTrpTyr, Extracellular (reversible), encoded by SLC15A1 or SLC15A2.
- H+ [extracellular] + Leucyl-Alanyl-Arginine [extracellular] -> H+ [cytosol] + Leucyl-Alanyl-Arginine [cytosol]. Transport of LeuAlaArg, Extracellular, encoded by SLC15A1 or SLC15A2.
- H+ [cytosol] + Leucyl-Alanyl-Arginine [cytosol] -> H+ [extracellular] + Leucyl-Alanyl-Arginine [extracellular]. Transport of LeuAlaArg, Extracellular (reversible), encoded by SLC15A1 or SLC15A2.
- H+ [extracellular] + Leucyl-Asparaginyl-Aspartate [extracellular] -> H+ [cytosol] + Leucyl-Asparaginyl-Aspartate [cytosol]. Transport of LeuAsnAsp, Extracellular, encoded by SLC15A1 or SLC15A2.
- H+ [cytosol] + Leucyl-Asparaginyl-Aspartate [cytosol] -> H+ [extracellular] + Leucyl-Asparaginyl-Aspartate [extracellular]. Transport of LeuAsnAsp, Extracellular (reversible), encoded by SLC15A1 or SLC15A2.
- H+ [extracellular] + Leucyl-Aspartyl-Lysine [extracellular] -> H+ [cytosol] + Leucyl-Aspartyl-Lysine [cytosol]. Transport of LeuAspLys, Extracellular, encoded by SLC15A1 or SLC15A2.
- H+ [cytosol] + Leucyl-Aspartyl-Lysine [cytosol] -> H+ [extracellular] + Leucyl-Aspartyl-Lysine [extracellular]. Transport of LeuAspLys, Extracellular (reversible), encoded by SLC15A1 or SLC15A2.
- H+ [extracellular] + Leucyl-Leucyl-Tryptophan [extracellular] -> H+ [cytosol] + Leucyl-Leucyl-Tryptophan [cytosol]. Transport of LeuLeuTrp, Extracellular, encoded by SLC15A1 or SLC15A2.
- H+ [cytosol] + Leucyl-Leucyl-Tryptophan [cytosol] -> H+ [extracellular] + Leucyl-Leucyl-Tryptophan [extracellular]. Transport of LeuLeuTrp, Extracellular (reversible), encoded by SLC15A1 or SLC15A2.
- H+ [extracellular] + Leucyl-Proline [extracellular] -> H+ [cytosol] + Leucyl-Proline [cytosol]. Transport of LeuPro, Extracellular, encoded by SLC15A1 or SLC15A2.
- H+ [cytosol] + Leucyl-Proline [cytosol] -> H+ [extracellular] + Leucyl-Proline [extracellular]. Transport of LeuPro, Extracellular (reversible), encoded by SLC15A1 or SLC15A2.
- H+ [extracellular] + Leucyl-Prolyl-Arginine [extracellular] -> H+ [cytosol] + Leucyl-Prolyl-Arginine [cytosol]. Transport of LeuProArg, Extracellular, encoded by SLC15A1 or SLC15A2.
- H+ [cytosol] + Leucyl-Prolyl-Arginine [cytosol] -> H+ [extracellular] + Leucyl-Prolyl-Arginine [extracellular]. Transport of LeuProArg, Extracellular (reversible), encoded by SLC15A1 or SLC15A2.
- H+ [extracellular] + Leucyl-Seryl-Tryptophan [extracellular] -> H+ [cytosol] + Leucyl-Seryl-Tryptophan [cytosol]. Transport of LeuSerTrp, Extracellular, encoded by SLC15A1 or SLC15A2.
- H+ [cytosol] + Leucyl-Seryl-Tryptophan [cytosol] -> H+ [extracellular] + Leucyl-Seryl-Tryptophan [extracellular]. Transport of LeuSerTrp, Extracellular (reversible), encoded by SLC15A1 or SLC15A2.
- H+ [extracellular] + Leucyl-Tryptophan [extracellular] -> H+ [cytosol] + Leucyl-Tryptophan [cytosol]. Transport of LeuTrp, Extracellular, encoded by SLC15A1 or SLC15A2.
- H+ [cytosol] + Leucyl-Tryptophan [cytosol] -> H+ [extracellular] + Leucyl-Tryptophan [extracellular]. Transport of LeuTrp, Extracellular (reversible), encoded by SLC15A1 or SLC15A2.
- H+ [extracellular] + Leucyl-Tryptophanyl-Arginine [extracellular] -> H+ [cytosol] + Leucyl-Tryptophanyl-Arginine [cytosol]. Transport of LeuTrpArg, Extracellular, encoded by SLC15A1 or SLC15A2.
- H+ [cytosol] + Leucyl-Tryptophanyl-Arginine [cytosol] -> H+ [extracellular] + Leucyl-Tryptophanyl-Arginine [extracellular]. Transport of LeuTrpArg, Extracellular (reversible), encoded by SLC15A1 or SLC15A2.
- H+ [extracellular] + Leucyl-Tyrosyl-Tyrosine [extracellular] -> H+ [cytosol] + Leucyl-Tyrosyl-Tyrosine [cytosol]. Transport of Leutyrtyr, Extracellular, encoded by SLC15A1 or SLC15A2.
- H+ [cytosol] + Leucyl-Tyrosyl-Tyrosine [cytosol] -> H+ [extracellular] + Leucyl-Tyrosyl-Tyrosine [extracellular]. Transport of Leutyrtyr, Extracellular (reversible), encoded by SLC15A1 or SLC15A2.
- H+ [extracellular] + Leucyl-Valine [extracellular] -> H+ [cytosol] + Leucyl-Valine [cytosol]. Transport of LeuVal, Extracellular, encoded by SLC15A1 or SLC15A2.
- H+ [cytosol] + Leucyl-Valine [cytosol] -> H+ [extracellular] + Leucyl-Valine [extracellular]. Transport of LeuVal, Extracellular (reversible), encoded by SLC15A1 or SLC15A2.
- H+ [extracellular] + Lysyl-Arginyl-Leucine [extracellular] -> H+ [cytosol] + Lysyl-Arginyl-Leucine [cytosol]. Transport of LysArgLeu, Extracellular, encoded by SLC15A1 or SLC15A2.
- H+ [cytosol] + Lysyl-Arginyl-Leucine [cytosol] -> H+ [extracellular] + Lysyl-Arginyl-Leucine [extracellular]. Transport of LysArgLeu, Extracellular (reversible), encoded by SLC15A1 or SLC15A2.
- H+ [extracellular] + Lysyl-Cysteinyl-Histidine [extracellular] -> H+ [cytosol] + Lysyl-Cysteinyl-Histidine [cytosol]. Transport of LysCysHis, Extracellular, encoded by SLC15A1 or SLC15A2.
- H+ [cytosol] + Lysyl-Cysteinyl-Histidine [cytosol] -> H+ [extracellular] + Lysyl-Cysteinyl-Histidine [extracellular]. Transport of LysCysHis, Extracellular (reversible), encoded by SLC15A1 or SLC15A2.
- H+ [extracellular] + Lysyl-Glutaminyl-Phenylalanine [extracellular] -> H+ [cytosol] + Lysyl-Glutaminyl-Phenylalanine [cytosol]. Transport of LysGlnPhe, Extracellular, encoded by SLC15A1 or SLC15A2.
- H+ [cytosol] + Lysyl-Glutaminyl-Phenylalanine [cytosol] -> H+ [extracellular] + Lysyl-Glutaminyl-Phenylalanine [extracellular]. Transport of LysGlnPhe, Extracellular (reversible), encoded by SLC15A1 or SLC15A2.
- H+ [extracellular] + Lysyl-Glutamyl-Glutamate [extracellular] -> H+ [cytosol] + Lysyl-Glutamyl-Glutamate [cytosol]. Transport of LysGluGlu, Extracellular, encoded by SLC15A1 or SLC15A2.
- H+ [cytosol] + Lysyl-Glutamyl-Glutamate [cytosol] -> H+ [extracellular] + Lysyl-Glutamyl-Glutamate [extracellular]. Transport of LysGluGlu, Extracellular (reversible), encoded by SLC15A1 or SLC15A2.
- H+ [extracellular] + Lysyl-Lysyl-Lysine [extracellular] -> H+ [cytosol] + Lysyl-Lysyl-Lysine [cytosol]. Transport of LysLysLys, Extracellular, encoded by SLC15A1 or SLC15A2.
- H+ [cytosol] + Lysyl-Lysyl-Lysine [cytosol] -> H+ [extracellular] + Lysyl-Lysyl-Lysine [extracellular]. Transport of LysLysLys, Extracellular (reversible), encoded by SLC15A1 or SLC15A2.
- H+ [extracellular] + Lysyl-Phenylalanyl-Isoleucine [extracellular] -> H+ [cytosol] + Lysyl-Phenylalanyl-Isoleucine [cytosol]. Transport of LysPheIle, Extracellular, encoded by SLC15A1 or SLC15A2.
- H+ [cytosol] + Lysyl-Phenylalanyl-Isoleucine [cytosol] -> H+ [extracellular] + Lysyl-Phenylalanyl-Isoleucine [extracellular]. Transport of LysPheIle, Extracellular (reversible), encoded by SLC15A1 or SLC15A2.
- H+ [extracellular] + Lysyl-Tryptophanyl-Arginine [extracellular] -> H+ [cytosol] + Lysyl-Tryptophanyl-Arginine [cytosol]. Transport of LysTrpArg, Extracellular, encoded by SLC15A1 or SLC15A2.
- H+ [cytosol] + Lysyl-Tryptophanyl-Arginine [cytosol] -> H+ [extracellular] + Lysyl-Tryptophanyl-Arginine [extracellular]. Transport of LysTrpArg, Extracellular (reversible), encoded by SLC15A1 or SLC15A2.
- H+ [extracellular] + Lysyl-Tyrosyl-Isoleucine [extracellular] -> H+ [cytosol] + Lysyl-Tyrosyl-Isoleucine [cytosol]. Transport of LysTyrIle, Extracellular, encoded by SLC15A1 or SLC15A2.
- H+ [cytosol] + Lysyl-Tyrosyl-Isoleucine [cytosol] -> H+ [extracellular] + Lysyl-Tyrosyl-Isoleucine [extracellular]. Transport of LysTyrIle, Extracellular (reversible), encoded by SLC15A1 or SLC15A2.
- H+ [extracellular] + Lysyl-Valyl-Phenylalanine [extracellular] -> H+ [cytosol] + Lysyl-Valyl-Phenylalanine [cytosol]. Transport of LysValPhe, Extracellular, encoded by SLC15A1 or SLC15A2.
- H+ [cytosol] + Lysyl-Valyl-Phenylalanine [cytosol] -> H+ [extracellular] + Lysyl-Valyl-Phenylalanine [extracellular]. Transport of LysValPhe, Extracellular (reversible), encoded by SLC15A1 or SLC15A2.
- H+ [extracellular] + Lysyl-Valyl-Tryptophan [extracellular] -> H+ [cytosol] + Lysyl-Valyl-Tryptophan [cytosol]. Transport of LysValTrp, Extracellular, encoded by SLC15A1 or SLC15A2.
- H+ [cytosol] + Lysyl-Valyl-Tryptophan [cytosol] -> H+ [extracellular] + Lysyl-Valyl-Tryptophan [extracellular]. Transport of LysValTrp, Extracellular (reversible), encoded by SLC15A1 or SLC15A2.
- H+ [extracellular] + Methionyl-Arginyl-Leucine [extracellular] -> H+ [cytosol] + Methionyl-Arginyl-Leucine [cytosol]. Transport of MetArgLeu, Extracellular, encoded by SLC15A1 or SLC15A2.
- H+ [cytosol] + Methionyl-Arginyl-Leucine [cytosol] -> H+ [extracellular] + Methionyl-Arginyl-Leucine [extracellular]. Transport of MetArgLeu, Extracellular (reversible), encoded by SLC15A1 or SLC15A2.
- H+ [extracellular] + Methionyl-Asparaginyl-Tyrosine [extracellular] -> H+ [cytosol] + Methionyl-Asparaginyl-Tyrosine [cytosol]. Transport of MetAsnTyr, Extracellular, encoded by SLC15A1 or SLC15A2.
- H+ [cytosol] + Methionyl-Asparaginyl-Tyrosine [cytosol] -> H+ [extracellular] + Methionyl-Asparaginyl-Tyrosine [extracellular]. Transport of MetAsnTyr, Extracellular (reversible), encoded by SLC15A1 or SLC15A2.
- H+ [extracellular] + Methionyl-Glutaminyl-Tyrosine [extracellular] -> H+ [cytosol] + Methionyl-Glutaminyl-Tyrosine [cytosol]. Transport of MetGlnTyr, Extracellular, encoded by SLC15A1 or SLC15A2.
- H+ [cytosol] + Methionyl-Glutaminyl-Tyrosine [cytosol] -> H+ [extracellular] + Methionyl-Glutaminyl-Tyrosine [extracellular]. Transport of MetGlnTyr, Extracellular (reversible), encoded by SLC15A1 or SLC15A2.
- H+ [extracellular] + Methionyl-Glycyl-Arginine [extracellular] -> H+ [cytosol] + Methionyl-Glycyl-Arginine [cytosol]. Transport of MetGlyArg, Extracellular, encoded by SLC15A1 or SLC15A2.
- H+ [cytosol] + Methionyl-Glycyl-Arginine [cytosol] -> H+ [extracellular] + Methionyl-Glycyl-Arginine [extracellular]. Transport of MetGlyArg, Extracellular (reversible), encoded by SLC15A1 or SLC15A2.
- H+ [extracellular] + Methionyl-Histidyl-Lysine [extracellular] -> H+ [cytosol] + Methionyl-Histidyl-Lysine [cytosol]. Transport of MetHisLys, Extracellular, encoded by SLC15A1 or SLC15A2.
- H+ [cytosol] + Methionyl-Histidyl-Lysine [cytosol] -> H+ [extracellular] + Methionyl-Histidyl-Lysine [extracellular]. Transport of MetHisLys, Extracellular (reversible), encoded by SLC15A1 or SLC15A2.
- H+ [extracellular] + Methionyl-Methionyl-Isoleucine [extracellular] -> H+ [cytosol] + Methionyl-Methionyl-Isoleucine [cytosol]. Transport of MetMetIle, Extracellular, encoded by SLC15A1 or SLC15A2.
- H+ [cytosol] + Methionyl-Methionyl-Isoleucine [cytosol] -> H+ [extracellular] + Methionyl-Methionyl-Isoleucine [extracellular]. Transport of MetMetIle, Extracellular (reversible), encoded by SLC15A1 or SLC15A2.
- H+ [extracellular] + Methionyl-Phenylalanyl-Arginine [extracellular] -> H+ [cytosol] + Methionyl-Phenylalanyl-Arginine [cytosol]. Transport of MetPheArg, Extracellular, encoded by SLC15A1 or SLC15A2.
- H+ [cytosol] + Methionyl-Phenylalanyl-Arginine [cytosol] -> H+ [extracellular] + Methionyl-Phenylalanyl-Arginine [extracellular]. Transport of MetPheArg, Extracellular (reversible), encoded by SLC15A1 or SLC15A2.
- H+ [extracellular] + Methionyl-Tryptophanyl-Phenylalanine [extracellular] -> H+ [cytosol] + Methionyl-Tryptophanyl-Phenylalanine [cytosol]. Transport of MetTrpPhe, Extracellular, encoded by SLC15A1 or SLC15A2.
- H+ [cytosol] + Methionyl-Tryptophanyl-Phenylalanine [cytosol] -> H+ [extracellular] + Methionyl-Tryptophanyl-Phenylalanine [extracellular]. Transport of MetTrpPhe, Extracellular (reversible), encoded by SLC15A1 or SLC15A2.
- H+ [extracellular] + Phenylalanyl-Asparaginyl-Methionine [extracellular] -> H+ [cytosol] + Phenylalanyl-Asparaginyl-Methionine [cytosol]. Transport of PheAsnMet, Extracellular, encoded by SLC15A1 or SLC15A2.
- H+ [cytosol] + Phenylalanyl-Asparaginyl-Methionine [cytosol] -> H+ [extracellular] + Phenylalanyl-Asparaginyl-Methionine [extracellular]. Transport of PheAsnMet, Extracellular (reversible), encoded by SLC15A1 or SLC15A2.
- H+ [extracellular] + Phenylalanyl-Aspartate [extracellular] -> H+ [cytosol] + Phenylalanyl-Aspartate [cytosol]. Transport of PheAsp, Extracellular, encoded by SLC15A1 or SLC15A2.
- H+ [cytosol] + Phenylalanyl-Aspartate [cytosol] -> H+ [extracellular] + Phenylalanyl-Aspartate [extracellular]. Transport of PheAsp, Extracellular (reversible), encoded by SLC15A1 or SLC15A2.
- H+ [extracellular] + Phenylalanyl-Glutaminyl-Phenylalanine [extracellular] -> H+ [cytosol] + Phenylalanyl-Glutaminyl-Phenylalanine [cytosol]. Transport of PheGlnPhe, Extracellular, encoded by SLC15A1 or SLC15A2.
- H+ [cytosol] + Phenylalanyl-Glutaminyl-Phenylalanine [cytosol] -> H+ [extracellular] + Phenylalanyl-Glutaminyl-Phenylalanine [extracellular]. Transport of PheGlnPhe, Extracellular (reversible), encoded by SLC15A1 or SLC15A2.
- H+ [extracellular] + Phenylalanyl-Leucine [extracellular] -> H+ [cytosol] + Phenylalanyl-Leucine [cytosol]. Transport of PheLeu, Extracellular, encoded by SLC15A1 or SLC15A2.
- H+ [cytosol] + Phenylalanyl-Leucine [cytosol] -> H+ [extracellular] + Phenylalanyl-Leucine [extracellular]. Transport of PheLeu, Extracellular (reversible), encoded by SLC15A1 or SLC15A2.
- H+ [extracellular] + Phenylalanyl-Leucyl-Aspartate [extracellular] -> H+ [cytosol] + Phenylalanyl-Leucyl-Aspartate [cytosol]. Transport of PheLeuAsp, Extracellular, encoded by SLC15A1 or SLC15A2.
- H+ [cytosol] + Phenylalanyl-Leucyl-Aspartate [cytosol] -> H+ [extracellular] + Phenylalanyl-Leucyl-Aspartate [extracellular]. Transport of PheLeuAsp, Extracellular (reversible), encoded by SLC15A1 or SLC15A2.
- H+ [extracellular] + Phenylalanyl-Leucyl-Histidine [extracellular] -> H+ [cytosol] + Phenylalanyl-Leucyl-Histidine [cytosol]. Transport of PheLeuHis, Extracellular, encoded by SLC15A1 or SLC15A2.
- H+ [cytosol] + Phenylalanyl-Leucyl-Histidine [cytosol] -> H+ [extracellular] + Phenylalanyl-Leucyl-Histidine [extracellular]. Transport of PheLeuHis, Extracellular (reversible), encoded by SLC15A1 or SLC15A2.
- H+ [extracellular] + Phenylalanyl-Lysyl-Alanine [extracellular] -> H+ [cytosol] + Phenylalanyl-Lysyl-Alanine [cytosol]. Transport of PheLysAla, Extracellular, encoded by SLC15A1 or SLC15A2.
- H+ [cytosol] + Phenylalanyl-Lysyl-Alanine [cytosol] -> H+ [extracellular] + Phenylalanyl-Lysyl-Alanine [extracellular]. Transport of PheLysAla, Extracellular (reversible), encoded by SLC15A1 or SLC15A2.
- H+ [extracellular] + Phenylalanyl-Lysyl-Proline [extracellular] -> H+ [cytosol] + Phenylalanyl-Lysyl-Proline [cytosol]. Transport of PheLysPro, Extracellular, encoded by SLC15A1 or SLC15A2.
- H+ [cytosol] + Phenylalanyl-Lysyl-Proline [cytosol] -> H+ [extracellular] + Phenylalanyl-Lysyl-Proline [extracellular]. Transport of PheLysPro, Extracellular (reversible), encoded by SLC15A1 or SLC15A2.
- H+ [extracellular] + Phenylalanyl-Phenylalanine [extracellular] -> H+ [cytosol] + Phenylalanyl-Phenylalanine [cytosol]. Transport of PhePhe, Extracellular, encoded by SLC15A1 or SLC15A2.
- H+ [cytosol] + Phenylalanyl-Phenylalanine [cytosol] -> H+ [extracellular] + Phenylalanyl-Phenylalanine [extracellular]. Transport of PhePhe, Extracellular (reversible), encoded by SLC15A1 or SLC15A2.
- H+ [extracellular] + Phenylalanyl-Phenylalaninyl-Asparagine [extracellular] -> H+ [cytosol] + Phenylalanyl-Phenylalaninyl-Asparagine [cytosol]. Transport of PhePheAsn, Extracellular, encoded by SLC15A1 or SLC15A2.
- H+ [cytosol] + Phenylalanyl-Phenylalaninyl-Asparagine [cytosol] -> H+ [extracellular] + Phenylalanyl-Phenylalaninyl-Asparagine [extracellular]. Transport of PhePheAsn, Extracellular (reversible), encoded by SLC15A1 or SLC15A2.
- H+ [extracellular] + Phenylalanyl-Phenylalaninyl-Threonine [extracellular] -> H+ [cytosol] + Phenylalanyl-Phenylalaninyl-Threonine [cytosol]. Transport of PhePheThr, Extracellular, encoded by SLC15A1 or SLC15A2.
- H+ [cytosol] + Phenylalanyl-Phenylalaninyl-Threonine [cytosol] -> H+ [extracellular] + Phenylalanyl-Phenylalaninyl-Threonine [extracellular]. Transport of PhePheThr, Extracellular (reversible), encoded by SLC15A1 or SLC15A2.
- H+ [extracellular] + Phenylalanyl-Prolyl-Arginine [extracellular] -> H+ [cytosol] + Phenylalanyl-Prolyl-Arginine [cytosol]. Transport of PheProArg, Extracellular, encoded by SLC15A1 or SLC15A2.
- H+ [cytosol] + Phenylalanyl-Prolyl-Arginine [cytosol] -> H+ [extracellular] + Phenylalanyl-Prolyl-Arginine [extracellular]. Transport of PheProArg, Extracellular (reversible), encoded by SLC15A1 or SLC15A2.
- H+ [extracellular] + Phenylalanyl-Seryl-Tryptophan [extracellular] -> H+ [cytosol] + Phenylalanyl-Seryl-Tryptophan [cytosol]. Transport of PheSerTrp, Extracellular, encoded by SLC15A1 or SLC15A2.
- H+ [cytosol] + Phenylalanyl-Seryl-Tryptophan [cytosol] -> H+ [extracellular] + Phenylalanyl-Seryl-Tryptophan [extracellular]. Transport of PheSerTrp, Extracellular (reversible), encoded by SLC15A1 or SLC15A2.
- H+ [extracellular] + Phenylalanyl-Threonyl-Lysine [extracellular] -> H+ [cytosol] + Phenylalanyl-Threonyl-Lysine [cytosol]. Transport of PheThrLys, Extracellular, encoded by SLC15A1 or SLC15A2.
- H+ [cytosol] + Phenylalanyl-Threonyl-Lysine [cytosol] -> H+ [extracellular] + Phenylalanyl-Threonyl-Lysine [extracellular]. Transport of PheThrLys, Extracellular (reversible), encoded by SLC15A1 or SLC15A2.
- H+ [extracellular] + Phenylalanyl-Tryptophanyl-Leucine [extracellular] -> H+ [cytosol] + Phenylalanyl-Tryptophanyl-Leucine [cytosol]. Transport of PheTrpLeu, Extracellular, encoded by SLC15A1 or SLC15A2.
- H+ [cytosol] + Phenylalanyl-Tryptophanyl-Leucine [cytosol] -> H+ [extracellular] + Phenylalanyl-Tryptophanyl-Leucine [extracellular]. Transport of PheTrpLeu, Extracellular (reversible), encoded by SLC15A1 or SLC15A2.
- H+ [extracellular] + Phenylalanyl-Tyrosine [extracellular] -> H+ [cytosol] + Phenylalanyl-Tyrosine [cytosol]. Transport of Phetyr, Extracellular, encoded by SLC15A1 or SLC15A2.
- H+ [cytosol] + Phenylalanyl-Tyrosine [cytosol] -> H+ [extracellular] + Phenylalanyl-Tyrosine [extracellular]. Transport of Phetyr, Extracellular (reversible), encoded by SLC15A1 or SLC15A2.
- H+ [extracellular] + Phenylalanyl-Tyrosinyl-Glutamine [extracellular] -> H+ [cytosol] + Phenylalanyl-Tyrosinyl-Glutamine [cytosol]. Transport of PheTyrGln, Extracellular, encoded by SLC15A1 or SLC15A2.
- H+ [cytosol] + Phenylalanyl-Tyrosinyl-Glutamine [cytosol] -> H+ [extracellular] + Phenylalanyl-Tyrosinyl-Glutamine [extracellular]. Transport of PheTyrGln, Extracellular (reversible), encoded by SLC15A1 or SLC15A2.
- H+ [extracellular] + Phenylalanyl-Tyrosinyl-Lysine [extracellular] -> H+ [cytosol] + Phenylalanyl-Tyrosinyl-Lysine [cytosol]. Transport of PheTyrLys, Extracellular, encoded by SLC15A1 or SLC15A2.
- H+ [cytosol] + Phenylalanyl-Tyrosinyl-Lysine [cytosol] -> H+ [extracellular] + Phenylalanyl-Tyrosinyl-Lysine [extracellular]. Transport of PheTyrLys, Extracellular (reversible), encoded by SLC15A1 or SLC15A2.
- H+ [extracellular] + Prolyl-Arginyl-Aspartate [extracellular] -> H+ [cytosol] + Prolyl-Arginyl-Aspartate [cytosol]. Transport of ProArgAsp, Extracellular, encoded by SLC15A1 or SLC15A2.
- H+ [cytosol] + Prolyl-Arginyl-Aspartate [cytosol] -> H+ [extracellular] + Prolyl-Arginyl-Aspartate [extracellular]. Transport of ProArgAsp, Extracellular (reversible), encoded by SLC15A1 or SLC15A2.
- H+ [extracellular] + Prolyl-Arginyl-Cysteine [extracellular] -> H+ [cytosol] + Prolyl-Arginyl-Cysteine [cytosol]. Transport of ProArgCys, Extracellular, encoded by SLC15A1 or SLC15A2.
- H+ [cytosol] + Prolyl-Arginyl-Cysteine [cytosol] -> H+ [extracellular] + Prolyl-Arginyl-Cysteine [extracellular]. Transport of ProArgCys, Extracellular (reversible), encoded by SLC15A1 or SLC15A2.
- H+ [extracellular] + Prolyl-Asparaginyl-Cysteine [extracellular] -> H+ [cytosol] + Prolyl-Asparaginyl-Cysteine [cytosol]. Transport of ProAsnCys, Extracellular, encoded by SLC15A1 or SLC15A2.
- H+ [cytosol] + Prolyl-Asparaginyl-Cysteine [cytosol] -> H+ [extracellular] + Prolyl-Asparaginyl-Cysteine [extracellular]. Transport of ProAsnCys, Extracellular (reversible), encoded by SLC15A1 or SLC15A2.
- H+ [extracellular] + Prolyl-Cysteine [extracellular] -> H+ [cytosol] + Prolyl-Cysteine [cytosol]. Transport of ProCys, Extracellular, encoded by SLC15A1 or SLC15A2.
- H+ [cytosol] + Prolyl-Cysteine [cytosol] -> H+ [extracellular] + Prolyl-Cysteine [extracellular]. Transport of ProCys, Extracellular (reversible), encoded by SLC15A1 or SLC15A2.
- H+ [extracellular] + Prolyl-Glutaminyl-Proline [extracellular] -> H+ [cytosol] + Prolyl-Glutaminyl-Proline [cytosol]. Transport of ProGlnPro, Extracellular, encoded by SLC15A1 or SLC15A2.
- H+ [cytosol] + Prolyl-Glutaminyl-Proline [cytosol] -> H+ [extracellular] + Prolyl-Glutaminyl-Proline [extracellular]. Transport of ProGlnPro, Extracellular (reversible), encoded by SLC15A1 or SLC15A2.
- H+ [extracellular] + Prolyl-Glutamatsyl-Lysine [extracellular] -> H+ [cytosol] + Prolyl-Glutamatsyl-Lysine [cytosol]. Transport of ProGluLys, Extracellular, encoded by SLC15A1 or SLC15A2.
- H+ [cytosol] + Prolyl-Glutamatsyl-Lysine [cytosol] -> H+ [extracellular] + Prolyl-Glutamatsyl-Lysine [extracellular]. Transport of ProGluLys, Extracellular (reversible), encoded by SLC15A1 or SLC15A2.
- H+ [extracellular] + Prolyl-Histidine [extracellular] -> H+ [cytosol] + Prolyl-Histidine [cytosol]. Transport of ProHis, Extracellular, encoded by SLC15A1 or SLC15A2.

Subsystem: Transport